Gut microbiome atlas model msp_0295: Phenylpropanoid biosynthesis
Organism: Desulfovibrio fairfieldensis (metagenomic species pangenome msp_0295)
4 reactions.
The model file names no subsystems; reactions are grouped by the subsystem or pathway that their identifiers have in BiGG, VMH, KEGG or MetaCyc, so a group may be only a fragment of its pathway.

- H+ + 4-Coumarate → CO2 + 4-Vinylphenol in the cytosol. phenylacrylic acid decarboxylase (EC 4.1.1.-), no gene assigned.
- H+ + Caffeate → CO2 + 3,4-Dihydroxystyrene in the cytosol. rxn02415 (EC 4.1.1.-), no gene assigned.
- H2O + beta-D-Glucosyl-2-coumarinate → D-Glucose + 2-Coumarinate in the cytosol. beta-D-Glucosyl-2-coumarinate glucohydrolase (EC 3.2.1.21), no gene assigned.
- S-Adenosyl-L-methionine + 5-Hydroxyferuloyl-CoA ⇌ S-Adenosyl-homocysteine + H+ + Sinapoyl-CoA in the cytosol. S-adenosyl-L-methionine:caffeoyl-CoA 3-O-methyltransferase (EC 2.1.1.104), no gene assigned.